Phenylalanine, tyrosine and tryptophan biosynthesis in Photorhabdus laumondii subsp. laumondii TTO1
Subsystem of Photorhabdus luminescens subsp. laumondii TTO1 (ModelSEED/ProjectNotebooks), a genome-scale metabolic model of Photorhabdus laumondii subsp. laumondii TTO1. It holds 19 reactions and 21 genes.
The model file names no subsystems; reactions are grouped by the subsystem or pathway that their identifiers have in BiGG, VMH, KEGG or MetaCyc, so a group may be only a fragment of its pathway.

reaction | equation | compartment | EC | gene rule | PMID
L-Aspartate:2-oxoglutarate aminotransferase | Pretyrosine + Oxaloacetate ⇌ Prephenate + L-Aspartate | cytosol | 2.6.1.57, 2.6.1.78 | peg_4153 | -
Prephenate hydro-lyase (decarboxylating) | Prephenate + H+ → H2O + CO2 + Phenylpyruvate | cytosol | 4.2.1.51, 4.2.1.91 | peg_1200 | -
Prephenate:NAD+ oxidoreductase(decarboxylating) | Prephenate + NAD → NADH + CO2 + p-hydroxyphenylpyruvate | cytosol | 1.3.1.12 | peg_1198 | -
Prephenate:NADP+ oxidoreductase(decarboxylating) | Prephenate + NADP → NADPH + CO2 + p-hydroxyphenylpyruvate | cytosol | 1.3.1.13 | peg_1198 | -
Shikimate:NADP+ 5-oxidoreductase | Shikimate + NADP ⇌ H+ + 3-Dehydroshikimate + NADPH | cytosol | 1.1.1.25, 1.1.1.282 | peg_4476 | -
ATP:shikimate 3-phosphotransferase | Shikimate + ATP ⇌ ADP + 3-phosphoshikimate | cytosol | 2.7.1.71 | peg_84 | -
Phosphoenolpyruvate:3-phosphoshikimate | Phosphoenolpyruvate + 3-phosphoshikimate ⇌ 5-O--1-Carboxyvinyl-3-phosphoshikimate + H+ + Phosphate | cytosol | 2.5.1.19 | peg_1533 or peg_2627 or peg_2626 | -
5-O-(1-Carboxyvinyl)-3-phosphoshikimate phosphate-lyase | 5-O--1-Carboxyvinyl-3-phosphoshikimate → H+ + Chorismate + Phosphate | cytosol | 4.2.3.5 | peg_3042 | -
Chorismate pyruvate-lyase (amino-accepting) | NH3 + Chorismate → Anthranilate + H+ + Pyruvate + H2O | cytosol | 4.1.3.27 | peg_2324 and peg_2323 | -
N-(5-Phospho-D-ribosyl)anthranilate:pyrophosphate | Anthranilate + PRPP → N-5-phosphoribosyl-anthranilate + PPi | cytosol | 2.4.2.18 | peg_2325 | -
N-(5-Phospho-beta-D-ribosyl)anthranilate ketol-isomerase | N-5-phosphoribosyl-anthranilate ⇌ 1-(2-carboxyphenylamino)-1-deoxyribulose 5-phosphate | cytosol | 5.3.1.24 | peg_2326 | -
1-(2-Carboxyphenylamino)-1-deoxy-D-ribulose-5-phosphate | H+ + 1-(2-carboxyphenylamino)-1-deoxyribulose 5-phosphate → Indoleglycerol phosphate + H2O + CO2 | cytosol | 4.1.1.48 | peg_2326 | -
(1S,2R)-1-C-(indol-3-yl)glycerol 3-phosphate | Indoleglycerol phosphate ⇌ indol + Glyceraldehyde3-phosphate | cytosol | 4.1.2.8, 4.2.1.20 | peg_2328 and peg_2327 | -
L-Serine hydro-lyase (adding indoleglycerol-phosphate) | indol + L-Serine ⇌ H2O + L-Tryptophan | cytosol | 4.2.1.122, 4.2.1.20 | peg_2328 and peg_2327 | -
Chorismate pyruvate-lyase (amino-accepting) | Chorismate + L-Glutamine → Anthranilate + H+ + Pyruvate + L-Glutamate | cytosol | 4.1.3.27 | peg_2324 and peg_2323 | -
Chorismate pyruvatemutase | Chorismate → Prephenate | cytosol | 5.4.99.5 | peg_1198 or peg_1200 or peg_544 | -
Phosphoenolpyruvate:D-erythrose-4-phosphate | Phosphoenolpyruvate + H2O + D-Erythrose4-phosphate → H+ + DAHP + Phosphate | cytosol | 2.5.1.54, 4.1.2.15 | peg_1198 or peg_1197 or peg_2489 or peg_1200 or peg_1390 | -
2-Dehydro-3-deoxy-D-arabino-heptonate 7-phosphate phosphate-lyase | DAHP → H+ + 5-Dehydroquinate + Phosphate | cytosol | 4.2.3.4 | peg_83 | -
3-Dehydroquinate hydro-lyase | 5-Dehydroquinate → 3-Dehydroshikimate + H2O | cytosol | 4.2.1.10 | peg_3888 | -

Genes: peg_2324, peg_2323, peg_2325, peg_2326, peg_1200, peg_1198, peg_544, peg_3042, peg_2328, peg_2327, peg_4153, peg_4476, peg_84, peg_3888, peg_83, peg_1533, peg_2627, peg_2626, peg_1197, peg_2489, peg_1390